One subsystem of Path2Models BMID000000141274, a genome-scale metabolic model of Teredinibacter turnerae (strain ATCC 39867 / T7901): 13 reactions and 16 genes.
The model assigns no subsystems; reactions are grouped by the KEGG pathway of their KEGG reaction, so a group may be only a fragment of its pathway. Arrows are two-way because the pipeline did not curate directions.

- acetate + L-cysteine zwitterion <=> O-acetyl-L-serine zwitterion + hydrogen sulfide in the intracellular. O3-acetyl-L-serine:hydrogen-sulfide 2-amino-2-carboxyethyltransferase (EC 2.5.1.47, 2.5.1.49, 2.5.1.65, 4.2.99.8), encoded by TERTU_1192 or TERTU_3906 or TERTU_4014.
- CoA + O-acetyl-L-serine zwitterion <=> acetyl-CoA(4-) + L-serine in the intracellular. acetyl-CoA:L-serine O-acetyltransferase (EC 2.3.1.30), encoded by TERTU_0669 or TERTU_1591 or TERTU_3907.
- O-succinyl-L-homoserinate(1-) + hydrogen sulfide <=> homocysteine zwitterion + succinate(2-) in the intracellular. O4-succinyl-L-homoserine:hydrogen sulfide S-(3-amino-3-carboxypropyl)transferase (EC 2.5.1.-, 2.5.1.48, 4.2.99.9), encoded by TERTU_2486.
- CO(2) + ammonioacetaldehyde + succinate(2-) + HSO(3)(-) <=> 2-oxoglutarate + taurine + dioxygen in the intracellular. Taurine, 2-oxoglutarate:O2 oxidoreductase (sulfite-forming) (EC 1.14.11.17), encoded by TERTU_1269.
- 3 H2O + 3 NADP(+) + hydrogen sulfide <=> 3 H(+) + 3 NADPH + HSO(3)(-) in the intracellular. hydrogen-sulfide:NADP+ oxidoreductase (EC 1.8.1.2, 1.8.2.2), encoded by TERTU_2120.
- H(+) + thioredoxin disulfide + adenosine 3',5'-bisphosphate + HSO(3)(-) <=> thioredoxin + 3'-phosphoadenosine-5'-phosphosulfate in the intracellular. adenosine 3',5'-bisphosphate,sulfite:oxidized-thioredoxin oxidoreductase (3'-phosphoadenosine-5'-phosphosulfate -forming) (EC 1.8.4.8), encoded by TERTU_1744.
- H(+) + 3'-phosphoadenosine-5'-phosphosulfate + ADP <=> adenosine 5'-phosphosulfate + ATP in the intracellular. ATP:adenylylsulfate 3'-phosphotransferase (EC 2.7.1.25), encoded by TERTU_4319 or TERTU_0243 or TERTU_4321.
- H(+) + ATP + sulfate <=> diphosphate(3-) + adenosine 5'-phosphosulfate in the intracellular. ATP:sulfate adenylyltransferase (EC 2.7.7.4), encoded by TERTU_1385 or TERTU_1387 or TERTU_4319 or TERTU_4320.
- H2O + 3'-phosphoadenosine-5'-phosphosulfate <=> adenosine 5'-phosphosulfate + phosphate in the intracellular. 3'-Phospho-5'-adenylyl sulfate 3'-phosphohydrolase (EC 3.1.3.7), encoded by TERTU_0243 or TERTU_4321 or TERTU_4319.
- H(+) + sulfate + ADP <=> adenosine 5'-phosphosulfate + phosphate in the intracellular. ADP:sulfate adenylyltransferase (EC 2.7.7.5), encoded by TERTU_1385 or TERTU_1387 or TERTU_4319 or TERTU_4320.
- H2O + adenosine 5'-phosphosulfate <=> 2 H(+) + AMP + sulfate in the intracellular. Adenylylsulfate sulfohydrolase (EC 3.6.2.1), encoded by TERTU_1385 or TERTU_1387 or TERTU_4319 or TERTU_4320.
- 8 H(+) + 3 reduced ferredoxin + HSO(3)(-) <=> 3 oxidized ferredoxin + 3 H2O + hydrogen sulfide in the intracellular. Hydrogen-sulfide:ferredoxin oxidoreductase (EC 1.8.7.1), encoded by TERTU_2120.
- 3 H2O + hydrogen sulfide + an oxidized electron acceptor <=> 6 H(+) + AH2 + HSO(3)(-) in the intracellular. hydrogen-sulfide:acceptor oxidoreductase (EC 1.8.99.1), encoded by TERTU_2120.

Subsystem: Sulfur metabolism